One subsystem of 1496.2356.PATRIC.KEGGprot.bhi (csbl/cdifficile_diet_interactions), a genome-scale metabolic model of an organism or community that the file does not name: 5 reactions and 14 genes.
The model file names no subsystems; reactions are grouped by the subsystem or pathway that their identifiers have in BiGG, VMH, KEGG or MetaCyc, so a group may be only a fragment of its pathway.
Identifiers like pbk:Back11_08380 are KEGG genes, often of other species, which seem to stand in for this genome's matching genes.

reaction | equation | compartment | EC | gene rule | PMID
L-Galactose:Nad+ 1-Oxidoreductase | L-Galactose + NAD <-> L-Galactono-1,4-lactone + NADH + H+ | cytosol | 1.1.1.122, 1.1.1.316 | pbk:Back11_08380 or rxy:Rxyl_3006 | -
D-Glucuronolactone:NAD+ oxidoreductase | Glucurone + 2 H2O + NAD <-> D-Glucarate + NADH + 3 H+ | cytosol | 1.2.1.3 | cdc:CD196_2070 | -
5-Dehydro-4-deoxy-D-glucarate tartronate-semialdehyde-lyase | 5-Dehydro-4-deoxy-D-glucarate <-> Tartronate semialdehyde + Pyruvate | cytosol | 4.1.2.20 | cdc:CD196_1881 | -
rxn02346 | Pyruvate + Tartronate semialdehyde <-> 2-Dehydro-3-deoxy-D-glucarate | cytosol | 4.1.2.20 | cdc:CD196_1881 | -
rxn07486 | L-Ascorbate + Protein N-pros-phosphohistidine <-> L-Ascorbate 6-phosphate + Protein histidine | cytosol | 2.7.1.69 | bcir:C2I06_15950 or sga:GALLO_2114 or cdf:CD630_36290 or dpm:FNV33_02195 or crn:CAR_c15250 or cdf:CD630_25550 or cdf:CD630_36300 or pih:UB51_09680 or cdc:CD196_2392 or stb:SGPB_1907 | -

Genes: pbk:Back11_08380, rxy:Rxyl_3006, cdc:CD196_2070, cdc:CD196_1881, bcir:C2I06_15950, sga:GALLO_2114, cdf:CD630_36290, dpm:FNV33_02195, crn:CAR_c15250, cdf:CD630_25550, cdf:CD630_36300, pih:UB51_09680, cdc:CD196_2392, stb:SGPB_1907

Subsystem: Ascorbate and aldarate metabolism